# De Novo Triacylglycerol Biosynthesis TG(16:0/20:4(8Z,11Z,14Z,17Z)/20:3(5Z,8Z,11Z)) (SMP0018155, PW019030)

Organism: Homo sapiens
Category: Metabolic

## Description
A triglyceride (TG, triacylglycerol, TAG, or triacylglyceride) is an ester derived from glycerol and three fatty acids. Triglycerides are the main constituents of body fat in humans and other animals, as well as vegetable fat. They are also present in the blood to enable the bidirectional transference of adipose fat and blood glucose from the liver, and are a major component of human skin oils. (Wikipedia) De novo biosynthesis of triglycerides is also known as the phosphatidic acid pathway, and it is mainly associated with the liver and adipose tissue. All membrane-localized enzymes are coloured dark green in the image. First, dihydroxyacetone phosphate (or glycerone phosphate) from glycolysis is used by the cytosolic enzyme glycerol-3-phosphate dehydrogenase [NAD(+)] to synthesize sn-glycerol 3-phosphate. Second, the mitochondrial outer membrane enzyme glycerol-3-phosphate acyltransferase esterifies an acyl-group to the sn-1 position of sn-glycerol 3-phosphate to form 1-acyl-sn-glycerol 3-phosphate (lysophosphatidic acid or LPA). The next three steps are localized to the endoplasmic reticulum membrane. The enzyme 1-acyl-sn-glycerol-3-phosphate acyltransferase converts LPA into phosphatidic acid (1,2-diacyl-sn-glycerol 3-phosphate) by esterifying an acyl-group to the sn-2 position of the glycerol backbone. Next, magnesium-dependent phosphatidate phosphatase catalyzes the conversion of phosphatidic acid into diacylglycerol. Last, the enzyme diacylglycerol O-acyltransferase synthesizes triacylglycerol from diacylglycerol and a fatty acyl-CoA.

## Steps
1. NADH + Dihydroxyacetone phosphate + Hydrogen Ion => NAD + Glycerol 3-phosphate; catalyst: Glycerol-3-phosphate dehydrogenase [NAD(+)], cytoplasmic (GPD1)
2. Palmityl-CoA + Glycerol 3-phosphate => Coenzyme A + LPA(16:0/0:0); catalyst: Glycerol-3-phosphate acyltransferase 1, mitochondrial (GPAM)
3. LPA(16:0/0:0) + Eicosatetraenoyl-CoA => Coenzyme A + PA(16:0/20:4(8Z,11Z,14Z,17Z)); catalyst: 1-acyl-sn-glycerol-3-phosphate acyltransferase alpha (AGPAT1)
4. Water + PA(16:0/20:4(8Z,11Z,14Z,17Z)) => DG(16:0/20:4(8Z,11Z,14Z,17Z)/0:0) + Phosphate; catalyst: Phosphatidate phosphatase LPIN1 (LPIN1)
5. DG(16:0/20:4(8Z,11Z,14Z,17Z)/0:0) + Meadoyl-CoA => TG(16:0/20:4(8Z,11Z,14Z,17Z)/20:3(5Z,8Z,11Z)) + Coenzyme A; catalyst: Diacylglycerol O-acyltransferase 1 (DGAT1)

## Linked pathways
Glycolysis via Dihydroxyacetone phosphate

## Proteins
Glycerol-3-phosphate acyltransferase 1, mitochondrial (GPAM, Q9HCL2); Glycerol-3-phosphate dehydrogenase [NAD(+)], cytoplasmic (GPD1, P21695); 1-acyl-sn-glycerol-3-phosphate acyltransferase alpha (AGPAT1, Q99943); Diacylglycerol O-acyltransferase 1 (DGAT1, O75907); Phosphatidate phosphatase LPIN1 (LPIN1, Q14693)

## Metabolites
Coenzyme A; DG(16:0/20:4(8Z,11Z,14Z,17Z)/0:0); Dihydroxyacetone phosphate; Eicosatetraenoyl-CoA; Glycerol 3-phosphate; Hydrogen Ion; LPA(16:0/0:0); Meadoyl-CoA; NAD; NADH; PA(16:0/20:4(8Z,11Z,14Z,17Z)); Palmityl-CoA; Phosphate; TG(16:0/20:4(8Z,11Z,14Z,17Z)/20:3(5Z,8Z,11Z)); Water

## References
PMID 18238778, PMID 21873652, PMID 16214399, PMID 8944226, PMID 24549054, PMID 7772607, PMID 14702039, PMID 17974005